EMBL GEMs Staphylococcus haemolyticus JCSC1435: Glycerophospholipid metabolism
Organism: Staphylococcus haemolyticus JCSC1435
36 reactions and 9 genes.
The model file names no subsystems; reactions are grouped by the subsystem or pathway that their identifiers have in BiGG, VMH, KEGG or MetaCyc, so a group may be only a fragment of its pathway.

1. 2-acyl-glycerophospho-ethanolamine acyltransferase (n-C14:1) (2AGPEAT141)
   2-Acyl-sn-glycero-3-phosphoethanolamine (n-C14:1) + ATP + Tetradecenoate (n-C14:1) -> AMP + Phosphatidylethanolamine (ditetradec-7-enoyl, n-C14:1) + Diphosphate  (cytosol)

2. 2-acyl-glycerophospho-ethanolamine acyltransferase (n-C16:1) (2AGPEAT161)
   2-Acyl-sn-glycero-3-phosphoethanolamine (n-C16:1) + ATP + Hexadecenoate (n-C16:1) -> AMP + Phosphatidylethanolamine (dihexadec-9enoyl, n-C16:1) + Diphosphate  (cytosol)

3. 2-acyl-glycerophospho-ethanolamine acyltransferase (n-C18:0) (2AGPEAT180), EC 2.3.1.40
   2-Acyl-sn-glycero-3-phosphoethanolamine (n-C18:0) + ATP + Octadecanoate (n-C18:0) -> AMP + Phosphatidylethanolamine (dioctadecanoyl, n-C18:0) + Diphosphate  (cytosol)

4. 2-acyl-glycerophospho-ethanolamine acyltransferase (n-C18:1) (2AGPEAT181)
   2-Acyl-sn-glycero-3-phosphoethanolamine (n-C18:1) + ATP + Octadecenoate (n-C18:1) -> AMP + Phosphatidylethanolamine (dioctadec-11-enoyl, n-C18:1) + Diphosphate  (cytosol)

5. Acyl-(acyl carrier protein):phosphate acyltransferase (C12:0) (ACPPAT120)
   Dodecanoyl-ACP (n-C12:0ACP) + H+ + Phosphate -> Acyl carrier protein + Dodecanoly-phosphate (n-C12:0)  (cytosol)
   Genes: plsX [WP_011275970_1]

6. Acylphosphatase (C12:0) (APH120)
   Dodecanoly-phosphate (n-C12:0) + H2O -> Dodecanoate (n-C12:0) + 2 H+ + Phosphate  (cytosol)

7. 2-acyl-glycerophospho-ethanolamine acyltransferase (n-C12:0) (2AGPEAT120)
   2-Acyl-sn-glycero-3-phosphoethanolamine (n-C12:0) + ATP + Dodecanoate (n-C12:0) -> AMP + Phosphatidylethanolamine (didodecanoyl, n-C12:0) + Diphosphate  (cytosol)

8. Acyl-(acyl carrier protein):phosphate acyltransferase (C14:0) (ACPPAT140)
   H+ + Myristoyl-ACP (n-C14:0ACP) + Phosphate -> Acyl carrier protein + Tetradecanoyl-phosphate (n-C14:0)  (cytosol)
   Genes: plsX [WP_011275970_1]

9. Acyl-phosphate:glycerol-3-phosphate acyltransferase (C14:0) (APG3PAT140)
   Glycerol 3-phosphate + Tetradecanoyl-phosphate (n-C14:0) -> 1-tetradecanoyl-sn-glycerol 3-phosphate + H+ + Phosphate  (cytosol)

10. 1-tetradecanoyl-sn-glycerol 3-phosphate O-acyltransferase (n-C14:0) (AGPAT140), EC 2.3.1.51
   1-tetradecanoyl-sn-glycerol 3-phosphate + Myristoyl-ACP (n-C14:0ACP) -> Acyl carrier protein + 1,2-ditetradecanoyl-sn-glycerol 3-phosphate  (cytosol)

11. CDP-diacylglycerol synthetase (n-C14:0) (DASYN140), EC 2.7.7.41
   CTP + H+ + 1,2-ditetradecanoyl-sn-glycerol 3-phosphate -> CDP-1,2-ditetradecanoylglycerol + Diphosphate  (cytosol)
   Genes: WP_011275520.1

12. Phosphatidylglycerol synthase (n-C14:0) (PGSA140)
   CDP-1,2-ditetradecanoylglycerol + Glycerol 3-phosphate -> CMP + H+ + Phosphatidylglycerophosphate (ditetradecanoyl, n-C14:0)  (cytosol)

13. Phosphatidylglycerol phosphate phosphatase (n-C14:0) (PGPP140)
   H2O + Phosphatidylglycerophosphate (ditetradecanoyl, n-C14:0) -> Phosphatidylglycerol (ditetradecanoyl, n-C14:0) + Phosphate  (cytosol)

14. Diacylglycerol kinase (n-C16:0) (DAGK160), EC 2.7.1.107
   1,2-Diacyl-sn-glycerol (dihexadecanoyl, n-C16:0) + ATP -> ADP + H+ + 1,2-dihexadecanoyl-sn-glycerol 3-phosphate  (cytosol)

15. CDP-diacylglycerol synthetase (n-C16:0) (DASYN160), EC 2.7.7.41
   CTP + H+ + 1,2-dihexadecanoyl-sn-glycerol 3-phosphate -> CDP-1,2-dihexadecanoylglycerol + Diphosphate  (cytosol)
   Genes: WP_011275520.1

16. CDPPT160
   CDP-1,2-dihexadecanoylglycerol + Myo-Inositol -> CMP + H+ + Phosphatidyl 1D myo inositol  (cytosol)

17. Phosphatidylserine syntase (n-C16:0) (PSSA160), EC 2.7.8.8
   CDP-1,2-dihexadecanoylglycerol + L-Serine -> CMP + H+ + Phosphatidylserine (dihexadecanoyl, n-C16:0)  (cytosol)

18. Phosphatidylserine decarboxylase (n-C16:0) (PSD160), EC 4.1.1.65
   H+ + Phosphatidylserine (dihexadecanoyl, n-C16:0) -> CO2 + Phosphatidylethanolamine (dihexadecanoyl, n-C16:0)  (cytosol)

19. Glycerophosphodiester phosphodiesterase (Glycerophosphoinositol) (GPDDA5), EC 3.1.4.44
   Sn-Glycero-3-phospho-1-inositol + H2O -> Glycerol 3-phosphate + H+ + Myo-Inositol  (cytosol)
   Genes: WP_000958858.1 or EQ029_RS05595 [WP_011275503_1] or WP_011276108.1 or WP_011276258.1

20. Glycerol-3-phosphate acyltransferase (C16:0) (G3PAT160), EC 2.3.1.15
   Glycerol 3-phosphate + Palmitoyl-ACP (n-C16:0ACP) -> 1-hexadecanoyl-sn-glycerol 3-phosphate + Acyl carrier protein  (cytosol)
   Genes: plsY [WP_011275846_1] or plsX [WP_011275970_1]

21. 1-hexadecanoyl-sn-glycerol 3-phosphate O-acyltransferase (n-C16:0) (AGPAT160), EC 2.3.1.51
   1-hexadecanoyl-sn-glycerol 3-phosphate + Palmitoyl-ACP (n-C16:0ACP) -> Acyl carrier protein + 1,2-dihexadecanoyl-sn-glycerol 3-phosphate  (cytosol)

22. Lysophospholipase L2 (2-acylglycerophosphotidate, n-C16:0) (LPLIPAL2A160), EC 3.1.1.5
   2-hexadecanoyl-sn-glycerol 3-phosphate + H2O -> Glycerol 3-phosphate + 2 H+ + Hexadecanoate (n-C16:0)  (cytosol)
   Genes: EQ029_RS07525 [WP_011275897_1]

23. Lysophospholipase L2 (2-acylglycerophosphoethanolamine, n-C16:0) (LPLIPAL2E160), EC 3.1.1.5
   2-Acyl-sn-glycero-3-phosphoethanolamine (n-C16:0) + H2O -> Sn-Glycero-3-phosphoethanolamine + H+ + Hexadecanoate (n-C16:0)  (cytosol)
   Genes: EQ029_RS05370 [WP_011275459_1] or EQ029_RS07525 [WP_011275897_1]

24. Glycerophosphodiester phosphodiesterase (Glycerophosphoethanolamine) (GPDDA2), EC 3.1.4.46
   Sn-Glycero-3-phosphoethanolamine + H2O -> Ethanolamine + Glycerol 3-phosphate + H+  (cytosol)
   Genes: WP_000958858.1 or EQ029_RS05595 [WP_011275503_1] or WP_011276108.1 or WP_011276258.1

25. Lysophospholipase L2 (2-acylglycerophosphoglycerol, n-C14:0) (LPLIPAL2G140)
   2-Acyl-sn-glycero-3-phosphoglycerol (n-C14:0) + H2O -> Glycerophosphoglycerol + H+ + Tetradecanoate (n-C14:0)  (cytosol)
   Genes: EQ029_RS07525 [WP_011275897_1]

26. Glycerophosphodiester phosphodiesterase (Glycerophosphoglycerol) (GPDDA4), EC 3.1.4.46
   Glycerophosphoglycerol + H2O -> Glycerol + Glycerol 3-phosphate + H+  (cytosol)
   Genes: WP_000958858.1 or EQ029_RS05595 [WP_011275503_1] or WP_011276108.1 or WP_011276258.1

27. 2-acyl-glycerophospho-ethanolamine acyltransferase (n-C14:0) (2AGPEAT140)
   2-Acyl-sn-glycero-3-phosphoethanolamine (n-C14:0) + ATP + Tetradecanoate (n-C14:0) -> AMP + Phosphatidylethanolamine (ditetradecanoyl, n-C14:0) + Diphosphate  (cytosol)

28. Phospholipase A1 (phosphatidate, n-C16:0) (periplasm) (PLIPA1A160pp), EC 3.1.1.32
   H2O + 1,2-dihexadecanoyl-sn-glycerol 3-phosphate -> 2-hexadecanoyl-sn-glycerol 3-phosphate + Hexadecanoate (n-C16:0)  (periplasm)

29. Phospholipase A1 (phosphatidylethanolamine, n-C12:0) (periplasm) (PLIPA1E120pp)
   H2O + Phosphatidylethanolamine (didodecanoyl, n-C12:0) -> 2-Acyl-sn-glycero-3-phosphoethanolamine (n-C12:0) + Dodecanoate (n-C12:0) + H+  (periplasm)

30. Phospholipase A1 (phosphatidylethanolamine, n-C14:0) (periplasm) (PLIPA1E140pp)
   H2O + Phosphatidylethanolamine (ditetradecanoyl, n-C14:0) -> 2-Acyl-sn-glycero-3-phosphoethanolamine (n-C14:0) + H+ + Tetradecanoate (n-C14:0)  (periplasm)

31. Phospholipase A1 (phosphatidylethanolamine, n-C14:1) (periplasm) (PLIPA1E141pp)
   H2O + Phosphatidylethanolamine (ditetradec-7-enoyl, n-C14:1) -> 2-Acyl-sn-glycero-3-phosphoethanolamine (n-C14:1) + H+ + Tetradecenoate (n-C14:1)  (periplasm)

32. Phospholipase A1 (phosphatidylethanolamine, n-C16:0) (periplasm) (PLIPA1E160pp), EC 3.1.1.32
   H2O + Phosphatidylethanolamine (dihexadecanoyl, n-C16:0) -> 2-Acyl-sn-glycero-3-phosphoethanolamine (n-C16:0) + H+ + Hexadecanoate (n-C16:0)  (periplasm)

33. Phospholipase A1 (phosphatidylethanolamine, n-C16:1) (periplasm) (PLIPA1E161pp)
   H2O + Phosphatidylethanolamine (dihexadec-9enoyl, n-C16:1) -> 2-Acyl-sn-glycero-3-phosphoethanolamine (n-C16:1) + H+ + Hexadecenoate (n-C16:1)  (periplasm)

34. Phospholipase A1 (phosphatidylethanolamine, n-C18:0) (periplasm) (PLIPA1E180pp), EC 3.1.1.32
   H2O + Phosphatidylethanolamine (dioctadecanoyl, n-C18:0) -> 2-Acyl-sn-glycero-3-phosphoethanolamine (n-C18:0) + H+ + Octadecanoate (n-C18:0)  (periplasm)

35. Phospholipase A1 (phosphatidylethanolamine, n-C18:1) (periplasm) (PLIPA1E181pp)
   H2O + Phosphatidylethanolamine (dioctadec-11-enoyl, n-C18:1) -> 2-Acyl-sn-glycero-3-phosphoethanolamine (n-C18:1) + H+ + Octadecenoate (n-C18:1)  (periplasm)

36. Phospholipase A1 (phosphatidylglycerol, n-C14:0) (periplasm) (PLIPA1G140pp)
   H2O + Phosphatidylglycerol (ditetradecanoyl, n-C14:0) -> 2-Acyl-sn-glycero-3-phosphoglycerol (n-C14:0) + H+ + Tetradecanoate (n-C14:0)  (periplasm)

Genes: plsX, WP_011275520.1, plsY, WP_000958858.1, EQ029_RS05595, WP_011276108.1, WP_011276258.1, EQ029_RS07525, EQ029_RS05370